AGORA2 Enterococcus faecalis ERV63: O-glycan degradation
Organism: Enterococcus faecalis ERV63
5 reactions and 6 genes.

- CMP-N-acetyl-beta-neuraminate(2-) + ganglioside GM1 <=> CMP + GD1b + H+ in the cytosol. GD1b synthase, encoded by HMPREF1336_RS18975.
- N-Acetyl-D-galactosaminyl-1,4-beta-N-acetylneuraminyl-2,3-alpha-D- galactosyl-1,4-beta-D-glucosylceramide + CMP-N-acetyl-beta-neuraminate(2-) <=> CMP + GD2 + H+ in the cytosol. GD2 synthase, encoded by HMPREF1336_RS18975.
- CMP-N-acetyl-beta-neuraminate(2-) + GT1a <=> CMP + GQ1 + H+ in the cytosol. GQ1 synthase, encoded by HMPREF1336_RS18975.
- CMP-N-acetyl-beta-neuraminate(2-) + N-acetylneuraminosyl-D-galactosyl-N-acetyl-D-galactosaminyl-(N-acetylneuraminosyl)-D-galactosyl-D-glucosylceramide dianion <=> CMP + GT1b + H+ in the cytosol. GT1b synthase, encoded by HMPREF1336_RS18975.
- GT1b + H2O => N-acetylneuraminate + GD1b in the cytosol. Sialidase, Cytosol (Neu2), encoded by HMPREF1336_RS08380 or HMPREF1336_RS09830 or WP_010715114.1 or HMPREF1336_RS09805 or HMPREF1336_RS19155.